scfa_id (SysBioChalmers/nomenclature-toolbox): Glycerophospholipid metabolism
Organism: an organism or community that the file does not name
5 reactions and 4 genes.
The model file names no subsystems; reactions are grouped by the subsystem or pathway that their identifiers have in BiGG, VMH, KEGG or MetaCyc, so a group may be only a fragment of its pathway.

1. sn-Glycero-3-phosphoethanolamine glycerophosphohydrolase (rxn01073_c0), EC 3.1.4.2, 3.1.4.46
   H2O + Glycerophosphoethanolamine <-> Glycerol-3-phosphate + Aminoethanol  (cytosol)
   Genes: kb|g.84.peg.1028 or kb|g.84.peg.2056

2. sn-Glycerol-3-phosphate:NADP+ 2-oxidoreductase (rxn00612_c0), EC 1.1.1.94
   Glycerol-3-phosphate + NADP <-> H+ + NADPH + Glycerone-phosphate  (cytosol)
   Genes: kb|g.84.peg.125

3. sn-Glycerol-3-phosphate:NAD+ 2-oxidoreductase (rxn00611_c0), EC 1.1.1.8, 1.1.1.94
   Glycerol-3-phosphate + NAD <-> H+ + NADH + Glycerone-phosphate  (cytosol)
   Genes: kb|g.84.peg.125

4. CTP:sn-glycerol-3-phosphate cytidylyltransferase (rxn00621_c0), EC 2.7.7.39
   Glycerol-3-phosphate + CTP <-> PPi + CDPglycerol  (cytosol)
   Genes: kb|g.84.peg.900

5. sn-Glycero-3-phosphocholine glycerophosphohydrolase (rxn00758_c0), EC 3.1.4.2, 3.1.4.46
   H2O + Glycerophosphocholine -> Glycerol-3-phosphate + Choline  (cytosol)
   Genes: kb|g.84.peg.1028 or kb|g.84.peg.2056

Genes: kb|g.84.peg.1028, kb|g.84.peg.2056, kb|g.84.peg.125, kb|g.84.peg.900